MAG1 (Sahak212/metabolic_models): 3-hydroxypropanoate/4-hydroxybutanate cycle
Organism: an organism or community that the file does not name
11 reactions and 9 genes.

1. Acetyl-CoA:acetyl-CoA C-acetyltransferase (rxn00178_c0), EC 2.3.1.16, 2.3.1.9
   2 Acetyl-CoA <-> CoA + Acetoacetyl-CoA  (cytosol)
   Genes: gnl_Prokka_MAG1_2_891687_890530
   KEGG R00238; MetaNetX MNXR95194

2. 3-oxopropanoate:NADP+ oxidoreductase (CoA-malonylating) (rxn00532_c0), EC 1.2.1.75
   NADP + CoA + 3-Oxopropanoate <-> H+ + NADPH + Malonyl-CoA  (cytosol)
   Genes: gnl_Prokka_MAG1_2_36964_37983
   KEGG R00740; MetaNetX MNXR106663

3. butanoyl-CoA:acetyl-CoA C-butanoyltransferase (rxn00874_c0), EC 2.3.1.16
   Acetyl-CoA + Butyryl-CoA <-> CoA + 3-Oxohexanoyl-CoA  (cytosol)
   Genes: gnl_Prokka_MAG1_2_891687_890530
   KEGG R01177; MetaNetX MNXR95196

4. Propanoyl-CoA:carbon-dioxide ligase (ADP-forming) (rxn01355_c0), EC 6.4.1.3
   ATP + H2CO3 + Propionyl-CoA -> H+ + ADP + Phosphate + D-methylmalonyl-CoA  (cytosol)
   Genes: gnl_Prokka_MAG1_2_508560_507109
   KEGG R01859; MetaNetX MNXR103100

5. Acetyl-CoA carbon-dioxide ligase (rxn05321_c0), EC 2.1.3.15
   Acetyl-CoA + carboxybiotin -> Malonyl-CoA + BIOT  (cytosol)
   Genes: gnl_Prokka_MAG1_2_508560_507109

6. butanoyl-CoA:carbon-dioxide ligase (ADP-forming) (rxn14157_c0), EC 6.4.1.3
   4 H+ + ATP + H2CO3 + Butyryl-CoA -> ADP + Phosphate + Ethylmalonyl-CoA  (cytosol)
   Genes: gnl_Prokka_MAG1_2_508560_507109
   KEGG R08924; MetaNetX MNXR112415

7. 4-hydroxybutyrate:CoA ligase (AMP-forming) (rxn16139_c0), EC 6.2.1.40
   ATP + CoA + 4-Hydroxybutanoate -> H+ + AMP + PPi + 4-Hydroxybutyryl-CoA  (cytosol)
   Genes: gnl_Prokka_MAG1_2_134126_135658 or gnl_Prokka_MAG1_2_452931_451399

8. succinate-semialdehyde:NADP+ oxidoreductase (CoA-acylating) (rxn16140_c0), EC 1.2.1.76
   H+ + NADPH + Succinyl-CoA <-> NADP + CoA + 4-Oxobutanoate  (cytosol)
   Genes: gnl_Prokka_MAG1_2_36964_37983

9. 3-hydroxypropionate:CoA ligase (AMP-forming) (rxn16146_c0), EC 6.2.1.36
   ATP + CoA + Hydracrylic acid -> AMP + PPi + 3-Hydroxypropanoyl-CoA  (cytosol)
   Genes: gnl_Prokka_MAG1_2_780874_782766 or gnl_Prokka_MAG1_2_66796_68646 or gnl_Prokka_MAG1_2_452928_451363 or gnl_Prokka_MAG1_2_134096_135685

10. biotin-carboxyl-carrier-protein:carbon-dioxide ligase (ADP-forming) (rxn06672_c0), EC 6.3.4.14
   ATP + H2CO3 + Holo-[carboxylase] -> H+ + ADP + Phosphate + Carboxybiotin-carboxyl-carrier protein  (cytosol)
   Genes: gnl_Prokka_MAG1_2_508560_507109
   KEGG R04385; MetaNetX MNXR96330

11. Acetyl-CoA:carbon-dioxide ligase (ADP-forming) (rxn06673_c0), EC 2.1.3.15
   Acetyl-CoA + Carboxybiotin-carboxyl-carrier protein -> Malonyl-CoA + Holo-[carboxylase]  (cytosol)
   Genes: gnl_Prokka_MAG1_2_508560_507109
   KEGG R04386; MetaNetX MNXR95220